AGORA2 Streptococcus mitis SK616: Tyrosine metabolism
Organism: Streptococcus mitis SK616
6 reactions and 17 genes.

1. 3, 4-Dihydroxyphenylethyleneglycol:NAD+ Oxidoreductase, EC 1.1.1.1
   3,4-Dihydroxymandelaldehyde + H+ + NADH <=> 3,4-Dihydroxyphenylethyleneglycol + NAD+  (cytosol)
   Genes: HMPREF1045_RS09680 or HMPREF1045_RS08460 or HMPREF1045_RS04940

2. prephenate dehydrogenase, EC 1.3.1.12
   NAD+ + Prephenate => 3-(4-hydroxyphenyl)pyruvate + CO2 + NADH  (cytosol)
   Genes: 1095735.3.937_15.peg

3. 4-Hydroxyphenylpyruvate:oxygen oxidoreductase (decarboxylating)
   2 3-(4-hydroxyphenyl)pyruvate + O2 => 2 4-hydroxyphenylacetate + 2 CO2  (cytosol)
   Genes: HMPREF1045_RS07720 or WP_000191813.1

4. Tyrosine Transaminase, EC 2.6.1.1, 2.6.1.5, 2.6.1.57, 2.6.1.9
   2-Oxoglutarate + L-tyrosine <=> 3-(4-hydroxyphenyl)pyruvate + L-glutamate  (cytosol)
   Genes: 1095735.3.1820_21.peg or 1095735.3.600_18.peg

5. PrephenateNADP+ oxidoreductase(decarboxylating), EC 1.3.1.13
   NADP+ + Prephenate => 3-(4-hydroxyphenyl)pyruvate + CO2 + NADPH  (cytosol)
   Genes: WP_001140474.1 or HMPREF1045_RS07560

6. ATP:[protein]-L-tyrosine O-phosphotransferase (receptor-type)
   ATP + H+ + Protein tyrosine <=> Protein Tyrosine Phosphate + ADP  (cytosol)
   Genes: WP_025172027.1 or WP_025172053.1 or WP_025172048.1 or WP_025172041.1 or WP_000391554.1 or HMPREF1045_RS09170 or HMPREF1045_RS11760